1260223.3 (emmamglass/PATHGENN): Cysteine and methionine metabolism
Organism: Chlamydia trachomatis IU888
6 reactions and 4 genes.
The model file names no subsystems; reactions are grouped by the subsystem or pathway that their identifiers have in BiGG, VMH, KEGG or MetaCyc, so a group may be only a fragment of its pathway.
The model names genes by KEGG entries, such as ctg:E11023_01965. These are probably homologs, not this organism's own genes.

1. (R)-2-hydroxyacid:NAD+ oxidoreductase (rxn04934_c), EC 1.1.1.272, 1.1.1.337
   NAD + (2R)-3-Sulfolactate ⇌ NADH + 3-Sulfopyruvate + H+  (cytosol)
   Genes: ctg:E11023_01965

2. L-Cysteate:2-oxoglutarate aminotransferase (rxn33740_c), EC 2.6.1.1
   L-Cysteate + 2-Oxoglutarate ⇌ L-Glutamate + 3-Sulfopyruvate  (cytosol)
   Genes: ctg:E11023_03360

3. 3-Sulfino-L-Alanine:2-Oxoglutarate Aminotransferase (rxn33295_c), EC 2.6.1.1
   3-Sulfinoalanine + 2-Oxoglutarate ⇌ 3-Sulfinopyruvate + L-Glutamate  (cytosol)
   Genes: ctg:E11023_03360

4. CGT (rxn34671_c), EC 2.6.1.1, 2.6.1.3
   Mercaptopyruvate + L-Glutamate ⇌ 2-Oxoglutarate + L-Cysteine  (cytosol)
   Genes: ctg:E11023_03360

5. 5-Methyltetrahydrofolate:L-homocysteine S-methyltransferase (rxn35345_c), EC 2.1.1.13
   Homocysteine + 5-Methyltetrahydrofolate ⇌ L-Methionine + Tetrahydrofolate  (cytosol)
   Genes: daa:AKL17_2636

6. DNA (cytosine-5-)-methyltransferase (rxn35283_c), EC 2.1.1.37
   DNA cytosine + S-Adenosyl-L-methionine ⇌ DNA 5-methylcytosine + S-Adenosyl-homocysteine + H+  (cytosol)
   Genes: dsw:QR90_05065

Genes: ctg:E11023_01965, daa:AKL17_2636, dsw:QR90_05065, ctg:E11023_03360